Pyrimidine metabolism in [Arthrobacter] sp. ATCC 21022
Subsystem of KBase model GCF_001542565.1, a genome-scale metabolic model of [Arthrobacter] sp. ATCC 21022. It holds 34 reactions and 34 genes.
The model file names no subsystems; reactions are grouped by the subsystem or pathway that their identifiers have in BiGG, VMH, KEGG or MetaCyc, so a group may be only a fragment of its pathway.

- ATP + CMP + H+ ⇌ ADP + CDP in the cytosol. ATP:CMP phosphotransferase (EC 2.7.4.14, 2.7.4.25), encoded by AUT26_RS07345. KEGG R00512.
- CDP + trdrd → H2O + dCDP + trdox in the cytosol. 2'-Deoxycytidine diphosphate:oxidized-thioredoxin 2'-oxidoreductase (EC 1.17.4.1), encoded by AUT26_RS11565 and AUT26_RS11575 and AUT26_RS11570. KEGG R02024.
- ATP + dCDP ⇌ ADP + dCTP in the cytosol. ATP:dCDP phosphotransferase (EC 2.7.4.6), encoded by AUT26_RS11720. KEGG R02326.
- H2O + H+ + dCTP → NH3 + dUTP in the cytosol. dCTP aminohydrolase (EC 3.5.4.13), encoded by AUT26_RS17565. KEGG R02325.
- ATP + dUDP ⇌ ADP + dUTP in the cytosol. ATP:dUDP phosphotransferase (EC 2.7.4.6), encoded by AUT26_RS11720. KEGG R02331.
- H2O + dUTP → PPi + 2 H+ + dUMP in the cytosol. dUTP nucleotidohydrolase (EC 3.6.1.19, 3.6.1.23), encoded by AUT26_RS07815. KEGG R02100.
- ATP + Deoxyuridine ⇌ ADP + H+ + dUMP in the cytosol. ATP:deoxyuridine 5'-phosphotransferase (EC 2.7.1.21), encoded by AUT26_RS07795. KEGG R02099.
- 5-10-Methylenetetrahydrofolate + dUMP → dTMP + Dihydrofolate in the cytosol. 5,10-Methylenetetrahydrofolate:dUMP C-methyltransferase (EC 2.1.1.45), encoded by AUT26_RS14710. KEGG R02101.
- ATP + Thymidine ⇌ ADP + H+ + dTMP in the cytosol. ATP:thymidine 5'-phosphotransferase (EC 2.7.1.21), encoded by AUT26_RS07795. KEGG R01567.
- ATP + H+ + dTMP ⇌ ADP + dTDP in the cytosol. ATP:dTMP phosphotransferase (EC 2.7.4.12, 2.7.4.13, 2.7.4.9), encoded by AUT26_RS03760. KEGG R02094.
- ATP + dTDP ⇌ ADP + TTP in the cytosol. ATP:dTDP phosphotransferase (EC 2.7.4.6), encoded by AUT26_RS11720. KEGG R02093.
- ATP + H+ + dCMP ⇌ ADP + dCDP in the cytosol. ATP:dCMP phosphotransferase (EC 2.7.4.14, 2.7.4.25), encoded by AUT26_RS07345. KEGG R01665.
- NADPH + H+ + trdox ⇌ NADP + trdrd in the cytosol. NADPH:oxidized-thioredoxin oxidoreductase (EC 1.6.4.5, 1.8.1.9), encoded by AUT26_RS04060 and AUT26_RS20275 and AUT26_RS16905 and AUT26_RS17330 and AUT26_RS00825. KEGG R02016.
- UDP + trdrd → H2O + dUDP + trdox in the cytosol. 2'-Deoxyuridine 5'-diphosphate:oxidized-thioredoxin 2'-oxidoreductase (EC 1.17.4.1), encoded by AUT26_RS11565 and AUT26_RS11575 and AUT26_RS11570. KEGG R02018.
- ATP + CDP ⇌ ADP + CTP in the cytosol. ATP:CDP phosphotransferase (EC 2.7.4.6), encoded by AUT26_RS11720. KEGG R00570.
- ATP + NH3 + UTP ⇌ ADP + Phosphate + CTP + 2 H+ in the cytosol. UTP:ammonia ligase(ADP-forming) (EC 6.3.4.2), encoded by AUT26_RS07260. KEGG R00571.
- H2O + CTP + H+ → NH3 + UTP in the cytosol. CTP aminohydrolase (EC 3.5.4.13), encoded by AUT26_RS17565. KEGG R00568.
- H2O + ATP + L-Glutamine + UTP → ADP + Phosphate + L-Glutamate + CTP + 2 H+ in the cytosol. UTP:L-glutamine amido-ligase (ADP-forming) (EC 6.3.4.2), encoded by AUT26_RS07260. KEGG R00573.
- ATP + UDP ⇌ ADP + UTP in the cytosol. ATP:UDP phosphotransferase (EC 2.7.4.6), encoded by AUT26_RS11720. KEGG R00156.
- H2O + H+ + Cytosine → NH3 + Uracil in the cytosol. Cytosine aminohydrolase (EC 3.5.4.1), encoded by AUT26_RS04920. KEGG R00974.
- Uracil + ribose-5-phosphate → H2O + Pseudouridine 5'-phosphate in the cytosol. uracil hydro-lyase (adding D-ribose 5-phosphate;pseudouridine-5'-phosphate-forming) (EC 3.2.-.-, 4.2.1.70), encoded by (AUT26_RS06850 and AUT26_RS14315) or (AUT26_RS07335 and AUT26_RS03360 and AUT26_RS07575). KEGG R01055.
- Uracil + PRPP → PPi + H+ + UMP in the cytosol. UMP:diphosphate phospho-alpha-D-ribosyltransferase (EC 2.4.2.9), encoded by AUT26_RS11205 and AUT26_RS03480. KEGG R00966.
- ATP + H+ + UMP → ADP + UDP in the cytosol. ATP:UMP phosphotransferase (EC 2.7.4.14, 2.7.4.22, 2.7.4.4), no gene assigned. KEGG R00158.
- Phosphate + Deoxyuridine ⇌ Uracil + deoxyribose-1-phosphate in the cytosol. deoxyuridine:orthophosphate 2-deoxy-D-ribosyltransferase (EC 2.4.2.1, 2.4.2.23, 2.4.2.3), encoded by AUT26_RS06120. KEGG R02484.
- Phosphate + Thymidine ⇌ Thymine + deoxyribose-1-phosphate in the cytosol. thymidine:phosphate deoxy-alpha-D-ribosyltransferase (EC 2.4.2.2, 2.4.2.4), encoded by AUT26_RS05525. KEGG R01570.
- PRPP + Orotate → PPi + H+ + Orotidylic acid in the cytosol. Orotidine-5'-phosphate:diphosphate phospho-alpha-D-ribosyl-transferase (EC 2.4.2.10), encoded by AUT26_RS02505. KEGG R01870.
- H+ + Orotidylic acid → CO2 + UMP in the cytosol. orotidine-5'-phosphate carboxy-lyase (UMP-forming) (EC 4.1.1.23), encoded by AUT26_RS11175. KEGG R00965.
- H2O + S-Dihydroorotate ⇌ H+ + N-Carbamoyl-L-aspartate in the cytosol. (S)-Dihydroorotate amidohydrolase (EC 3.5.2.3), encoded by AUT26_RS18905 and AUT26_RS11195. KEGG R01993.
- ITP + Cytidine ⇌ CMP + H+ + IDP in the cytosol. ITP:cytidine 5'-phosphotransferase (EC 2.7.1.48), encoded by AUT26_RS07345. KEGG R00962.
- H2O + H+ + 5-Methylcytosine → NH3 + Thymine in the cytosol. 5-Methylcytosine aminohydrolase (EC 3.5.4.1), encoded by AUT26_RS04920. KEGG R01411.
- H2O + 2 ATP + L-Glutamine + H2CO3 → 2 ADP + Phosphate + L-Glutamate + 2 H+ + Carbamoylphosphate in the cytosol. hydrogen-carbonate:L-glutamine amido-ligase (ADP-forming, carbamate-phosphorylating) (EC 6.3.5.5), encoded by AUT26_RS11185 and AUT26_RS11180. KEGG R00575.
- L-Aspartate + Carbamoylphosphate → Phosphate + H+ + N-Carbamoyl-L-aspartate in the cytosol. Carbamoyl-phosphate:L-aspartate carbamoyltransferase (EC 2.1.3.2), encoded by AUT26_RS11200. KEGG R01397.
- H2O + H+ + Deoxycytidine → NH3 + Deoxyuridine in the cytosol. Deoxycytidine aminohydrolase (EC 3.5.4.14, 3.5.4.5), encoded by AUT26_RS05520. KEGG R02485.
- H2O + H+ + Cytidine → NH3 + Uridine in the cytosol. Cytidine aminohydrolase (EC 3.5.4.5), encoded by AUT26_RS05520. KEGG R01878.

Genes: AUT26_RS07345, AUT26_RS11720, AUT26_RS11175, AUT26_RS04920, AUT26_RS02505, AUT26_RS18905, AUT26_RS11195, AUT26_RS05525, AUT26_RS07795, AUT26_RS06850, AUT26_RS14315, AUT26_RS07335, AUT26_RS03360, AUT26_RS07575, AUT26_RS11205, AUT26_RS03480, AUT26_RS07260, AUT26_RS11200, AUT26_RS17565, AUT26_RS11185, AUT26_RS11180, AUT26_RS05520, AUT26_RS11565, AUT26_RS11575, AUT26_RS11570, AUT26_RS06120, AUT26_RS07815, AUT26_RS03760, AUT26_RS04060, AUT26_RS20275, AUT26_RS16905, AUT26_RS17330, AUT26_RS00825, AUT26_RS14710